Inositol phosphate metabolism in Bifidobacterium animalis lactis BB 12
Subsystem of AGORA2 Bifidobacterium animalis lactis BB 12, a genome-scale metabolic model of Bifidobacterium animalis lactis BB 12, version 2.01. It holds 4 reactions and 2 genes.

reaction | equation | compartment | EC | gene rule | PMID
MI1PI: Myo-inositol-1-phosphate isomerase | 1D-myo-inositol 1-phosphate(2-) ⇌ D-Glucose 6-phosphate | cytosol | 5.5.1.4 | 552531.5.peg.720 | -
MI1PP: Myo-Inositol 1-Phosphatase | H2O + 1D-myo-inositol 1-phosphate(2-) → myo-inositol + phosphate | cytosol | 3.1.3.25 | 552531.5.peg.1148 | -
MI3PP: Myo-Inositol 3-Phosphatase | H2O + 1D-myo-inositol 3-phosphate(2-) → myo-inositol + phosphate | cytosol | 3.1.3.25 | 552531.5.peg.1148 | -
MI4PP: Myo-Inositol 4-Phosphatase | H2O + 1D-myo-inositol 4-phosphate(2-) → myo-inositol + phosphate | cytosol | 3.1.3.25 | 552531.5.peg.1148 | -